A KEGG organism pathway
Organism: Thermus thermophilus HB8 (Prokaryotes > Bacteria > Deinococcota > Thermus)
Derived from the reference map by orthology, which does not show that the pathway is active here.

Reactions
* UDP-N-acetyl-alpha-D-glucosamine => UDP-N-acetyl-3-(1-carboxyvinyl)-D-glucosamine. Phosphoenolpyruvate + UDP-N-acetyl-alpha-D-glucosamine <=> UDP-N-acetyl-3-(1-carboxyvinyl)-D-glucosamine + Orthophosphate (R00660, EC 2.5.1.7). Catalysed by UDP-N-acetylglucosamine 1-carboxyvinyltransferase: TTHA0140.
* UDP-N-acetyl-3-(1-carboxyvinyl)-D-glucosamine => UDP-N-acetylmuramate. UDP-N-acetylmuramate + NAD+ <=> UDP-N-acetyl-3-(1-carboxyvinyl)-D-glucosamine + NADH + H+ (R03191, EC 1.3.1.98). Catalysed by UDP-N-acetylmuramate dehydrogenase: TTHA1086.
* UDP-N-acetylmuramate => UDP-N-acetylmuramoyl-L-alanine. ATP + UDP-N-acetylmuramate + L-Alanine <=> ADP + Orthophosphate + UDP-N-acetylmuramoyl-L-alanine (R03193, EC 6.3.2.8). Catalysed by UDP-N-acetylmuramate--alanine ligase: TTHA1085.
* UDP-N-acetylmuramoyl-L-alanine => UDP-N-acetylmuramoyl-L-alanyl-D-glutamate. ATP + UDP-N-acetylmuramoyl-L-alanine + D-Glutamate <=> ADP + Orthophosphate + UDP-N-acetylmuramoyl-L-alanyl-D-glutamate (R02783, EC 6.3.2.9). Catalysed by UDP-N-acetylmuramoylalanine--D-glutamate ligase: TTHA1082.
* UDP-N-acetylmuramoyl-L-alanyl-gamma-D-glutamyl-L-lysine + D-Alanyl-D-alanine => UDPMurNAc(oyl-L-Ala-D-gamma-Glu-L-Lys-D-Ala-D-Ala). ATP + UDP-N-acetylmuramoyl-L-alanyl-gamma-D-glutamyl-L-lysine + D-Alanyl-D-alanine <=> ADP + Orthophosphate + UDPMurNAc(oyl-L-Ala-D-gamma-Glu-L-Lys-D-Ala-D-Ala) (R04573, EC 6.3.2.10). Catalysed by UDP-N-acetylmuramoyl-tripeptide--D-alanyl-D-alanine ligase: TTHA1079.
* UDPMurNAc(oyl-L-Ala-D-gamma-Glu-L-Lys-D-Ala-D-Ala) + di-trans,poly-cis-Undecaprenyl phosphate => MurAc(oyl-L-Ala-D-gamma-Glu-L-Lys-D-Ala-D-Ala)-diphospho-undecaprenol. UDPMurNAc(oyl-L-Ala-D-gamma-Glu-L-Lys-D-Ala-D-Ala) + di-trans,poly-cis-Undecaprenyl phosphate <=> UMP + MurAc(oyl-L-Ala-D-gamma-Glu-L-Lys-D-Ala-D-Ala)-diphospho-undecaprenol (R05629, EC 2.7.8.13). Catalysed by phospho-N-acetylmuramoyl-pentapeptide-transferase: TTHA1081.
* UDP-N-acetylmuramoyl-L-alanyl-D-glutamate => UDP-N-acetylmuramoyl-L-alanyl-gamma-D-glutamyl-meso-2,6-diaminopimelate. ATP + UDP-N-acetylmuramoyl-L-alanyl-D-glutamate + meso-2,6-Diaminoheptanedioate <=> ADP + Orthophosphate + UDP-N-acetylmuramoyl-L-alanyl-gamma-D-glutamyl-meso-2,6-diaminopimelate (R02788, EC 6.3.2.13). Catalysed by UDP-N-acetylmuramoyl-L-alanyl-D-glutamate--2,6-diaminopimelate ligase: TTHA0100.
* UDP-N-acetylmuramoyl-L-alanyl-gamma-D-glutamyl-meso-2,6-diaminopimelate + D-Alanyl-D-alanine => UDP-N-acetylmuramoyl-L-alanyl-D-glutamyl-6-carboxy-L-lysyl-D-alanyl-D-alanine. ATP + UDP-N-acetylmuramoyl-L-alanyl-gamma-D-glutamyl-meso-2,6-diaminopimelate + D-Alanyl-D-alanine <=> ADP + Orthophosphate + UDP-N-acetylmuramoyl-L-alanyl-D-glutamyl-6-carboxy-L-lysyl-D-alanyl-D-alanine (R04617, EC 6.3.2.10). Catalysed by UDP-N-acetylmuramoyl-tripeptide--D-alanyl-D-alanine ligase: TTHA1079.
* UDP-N-acetylmuramoyl-L-alanyl-D-glutamyl-6-carboxy-L-lysyl-D-alanyl-D-alanine + di-trans,poly-cis-Undecaprenyl phosphate => Undecaprenyl-diphospho-N-acetylmuramoyl-L-alanyl-D-glutamyl-meso-2,6-diaminopimeloyl-D-alanyl-D-alanine. UDP-N-acetylmuramoyl-L-alanyl-D-glutamyl-6-carboxy-L-lysyl-D-alanyl-D-alanine + di-trans,poly-cis-Undecaprenyl phosphate <=> UMP + Undecaprenyl-diphospho-N-acetylmuramoyl-L-alanyl-D-glutamyl-meso-2,6-diaminopimeloyl-D-alanyl-D-alanine (R05630, EC 2.7.8.13). Catalysed by phospho-N-acetylmuramoyl-pentapeptide-transferase: TTHA1081.
* UDP-N-acetyl-3-(1-carboxyvinyl)-D-glucosamine => UDP-N-acetylmuramate. UDP-N-acetylmuramate + NADP+ <=> UDP-N-acetyl-3-(1-carboxyvinyl)-D-glucosamine + NADPH + H+ (R03192, EC 1.3.1.98). Catalysed by UDP-N-acetylmuramate dehydrogenase: TTHA1086.
* D-Alanine <=> D-Alanyl-D-alanine. ATP + 2 D-Alanine <=> ADP + Orthophosphate + D-Alanyl-D-alanine (R01150, EC 6.3.2.4). Catalysed by D-alanine-D-alanine ligase: TTHA1587.
* di-trans,poly-cis-Undecaprenyl diphosphate => di-trans,poly-cis-Undecaprenyl phosphate. di-trans,poly-cis-Undecaprenyl diphosphate + H2O <=> di-trans,poly-cis-Undecaprenyl phosphate + Orthophosphate (R05627, EC 3.6.1.27). Catalysed by undecaprenyl-diphosphatase: TTHA0172.

Other genes on the map
* TTHA1191: penicillin-binding protein 2/cell division protein FtsI [K05515; EC 3.4.16.4]
* TTHA1078: penicillin-binding protein [K03587; EC 3.4.16.4]

Name of this pathway: Peptidoglycan biosynthesis - Thermus thermophilus HB8
KEGG pathway ttj00550
Class: Metabolism > Glycan biosynthesis and metabolism
